Arabidopsis (sysbiolux/ISB705MetabolicNetworkModeling): Glycine, serine and threonine metabolism
Organism: Arabidopsis thaliana
26 reactions and 39 genes.
The model file names no subsystems; reactions are grouped by the subsystem or pathway that their identifiers have in BiGG, VMH, KEGG or MetaCyc, so a group may be only a fragment of its pathway.

1. bifunctional aspartate kinase/homoserine dehydrogenase / AK-HSDH (R00480_c)
   ATP_c + L-Aspartate_c <=> 4-Phospho-L-aspartate + ADP_c  (cytosol)
   Genes: AK-HSDH I [AT1G31230] or AK-HSDH II [AT4G19710]

2. semialdehyde dehydrogenase family protein (R02291_c)
   L-Aspartate 4-semialdehyde + NADP+ + Orthophosphate_c <=> 4-Phospho-L-aspartate + H+_c + NADPH  (cytosol)
   Genes: AT1G14810

3. D-3-phosphoglycerate dehydrogenase, putative / 3-PGDH, putative (R01513_c)
   3-Phospho-D-glycerate_c + NAD+ <=> 3-Phosphonooxypyruvate + H+_c + NADH  (cytosol)
   Genes: PGDH [AT1G17745] or AT3G19480 or EDA9 [AT4G34200]

4. phosphoserine aminotransferase, putative (R04173_c)
   2-Oxoglutarate_c + O-Phospho-L-serine <=> 3-Phosphonooxypyruvate + L-Glutamate_c  (cytosol)
   Genes: AT2G17630 or PSAT [AT4G35630]

5. bifunctional aspartate kinase/homoserine dehydrogenase / AK-HSDH (R01773_c)
   L-Homoserine + NAD+ <=> H+_c + L-Aspartate 4-semialdehyde + NADH  (cytosol)
   Genes: AK-HSDH I [AT1G31230] or AK-HSDH II [AT4G19710]

6. choline monooxygenase, putative (CMO-like) (R07409_c)
   Choline + 2 H+_c + Oxygen_c + 2 Reduced ferredoxin => Betaine aldehyde + 2 H2O_c + 2 Oxidized ferredoxin  (cytosol)
   Genes: AT4G29890

7. betaine-aldehyde dehydrogenase, putative (R02565_c)
   Betaine aldehyde + H2O_c + NAD+ => Betaine + H+_c + NADH  (cytosol)
   Genes: ALDH10A8 [AT1G74920] or ALDH10A9 [AT3G48170]

8. betaine-aldehyde dehydrogenase, putative (R02566_c)
   Betaine aldehyde + H2O_c + NADP+ => Betaine + NADPH  (cytosol)
   Genes: ALDH10A8 [AT1G74920] or ALDH10A9 [AT3G48170]

9. sarcosine oxidase family protein (R00610_c)
   H2O_c + Oxygen_c + Sarcosine => Formaldehyde + Glycine_c + H2O2  (cytosol)
   Genes: AT2G24580

10. glycine hydroxymethyltransferase, putative / serine hydroxymethyltransferase, putative / serine/threonine aldolase, putative (R00945_c)
   5,10-Methylenetetrahydrofolate + Glycine_c + H2O_c => L-Serine_c + Tetrahydrofolate  (cytosol)
   Genes: SHM6 [AT1G22020] or SHM7 [AT1G36370] or EDA36 [AT4G13890] or SHM4 [AT4G13930] or SHM3 [AT4G32520] or SHM1 [AT4G37930] Closed in the default model.

11. tryptophan synthase, alpha subunit, putative (R02722_c)
   Indoleglycerol phosphate + L-Serine_c <=> (2R)-2-Hydroxy-3-(phosphonooxy)-propanal_c + H2O_c + L-Tryptophan  (cytosol)
   Genes: TSA1 [AT3G54640] or AT4G02610 or TSB2 [AT4G27070] or TSBtype2 [AT5G38530] or TSB1 [AT5G54810]

12. threonine synthase, putative (R01466_c)
   H2O_c + O-Phospho-L-homoserine => L-Threonine + Orthophosphate_c  (cytosol)
   Genes: AT1G72810 or MTO2 [AT4G29840]

13. threonine ammonia-lyase / threonine dehydratase / threonine deaminase (OMR1) (R00996_c)
   L-Threonine => 2-Oxobutanoate + NH3_c  (cytosol)
   Genes: OMR1 [AT3G10050]

14. L-Cystathionine Lysteine-lyase (deaminating) (R01001_c)
   2-Oxobutanoate + L-Cysteine + NH3_c => H2O_c + L-Cystathionine  (cytosol)

15. copper amine oxidase, putative (R02529_c)
   Aminoacetone + H2O_c + Oxygen_c => H2O2 + Methylglyoxal + NH3_c  (cytosol)
   Genes: AT2G42490 or AT3G43670 or AO1 [AT4G14940]

16. aminomethyltransferase, putative (R04125_c)
   S-Aminomethyldihydrolipoylprotein + Tetrahydrofolate <=> 5,10-Methylenetetrahydrofolate + Dihydrolipoylprotein + NH3_c  (cytosol)
   Genes: AT1G11860

17. dihydrolipoamide dehydrogenase 1, mitochondrial / lipoamide dehydrogenase 1 (MTLPD1) (R03815_c)
   Dihydrolipoylprotein + NAD+ => H+_c + Lipoylprotein + NADH  (cytosol)
   Genes: mtLPD1 [AT1G48030] or LPD1 [AT3G16950] or mtLPD2 [AT3G17240] or AT4G16155

18. phosphoserine phosphatase (R00582_c)
   H2O_c + O-Phospho-L-serine => L-Serine_c + Orthophosphate_c  (cytosol)
   Genes: PSP [AT1G18640]

19. cystathionine beta-synthase (R01290_c)
   L-Homocysteine + L-Serine_c => H2O_c + L-Cystathionine  (cytosol)

20. glycine hydroxymethyltransferase, putative / serine hydroxymethyltransferase, putative / serine/threonine aldolase, putative (R00945_m)
   5,10-Methylenetetrahydrofolate + Glycine_m + H2O_m <=> L-Serine_m + Tetrahydrofolate  (mitochondrion)
   Genes: SHM6 [AT1G22020] or SHM7 [AT1G36370] or EDA36 [AT4G13890] or SHM4 [AT4G13930] or SHM3 [AT4G32520] or SHM1 [AT4G37930]

21. homoserine kinase (HSK) (R01771_c)
   ATP_c + L-Homoserine => ADP_c + O-Phospho-L-homoserine  (cytosol)
   Genes: HSK [AT2G17265]

22. glycine dehydrogenase [decarboxylating], putative / glycine decarboxylase, putative / glycine cleavage system P-protein, putative (R03425_m)
   Glycine_m + Lipoylprotein => CO2_m + S-Aminomethyldihydrolipoylprotein  (mitochondrion)
   Genes: GLDP2 [AT2G26080] or GLDP1 [AT4G33010]

23. hydroxypyruvate reductase (R01388_x)
   D-Glycerate_x + NAD+_x <=> H+_x + Hydroxypyruvate + NADH_x  (peroxisome)

24. glycerate kinase (R01514_p)
   ATP_p + D-Glycerate_p <=> 3-Phospho-D-glycerate_p + ADP_p  (plastid)

25. serine-glyoxylate aminotransferase-related (R00588_x)
   Glyoxylate + L-Serine_x => Glycine_x + Hydroxypyruvate  (peroxisome)
   Genes: AGT [AT2G13360]

26. alanine transaminase (R00372_x)
   2-Oxoglutarate_x + Glycine_x <=> Glyoxylate + L-Glutamate_x  (peroxisome)